AGORA 1.03 Slackia piriformis YIT 12062: Urea cycle
Organism: Slackia piriformis YIT 12062
6 reactions and 4 genes.

reaction | equation | compartment | EC | gene rule | PMID
ACGS: N-acetylglutamate synthase | Acetyl-CoA + L-glutamate(1-) → N-acetyl-L-glutamate(2-) + CoA + H+ | cytosol | 2.3.1.1 | - | -
AGPR: N-acetyl-g-glutamyl-phosphate reductase | 2-acetamido-5-oxopentanoate + NADP+ + phosphate ⇌ N-acetyl-L-gamma-glutamyl phosphate(3-) + H+ + NADPH | cytosol | 1.2.1.38 | 742818.3.peg.1506 | -
G5SADs: L-Glutamate 5-Semialdehyde Dehydratase (Spontaneous) | L-Glutamate 5-semialdehyde → 1-Pyrroline-5-carboxylate + H2O + H+ | cytosol | - | unknown gene | -
CITRH: L Citrulline N5 carbamoyldihydrolase | L-citrulline + H2O + 2 H+ ⇌ CO2 + Ammonium + Ornithine | cytosol | - | g.27488.CDS.344 | -
OCBT: ornithine carbamoyltransferase | Carbamoyl phosphate + Ornithine ⇌ L-citrulline + H+ + phosphate | cytosol | 2.1.3.3 | g.27488.CDS.1605 | -
ORNDC: Ornithine Decarboxylase | H+ + Ornithine → CO2 + Putrescine | cytosol | 4.1.1.17 | g.27488.CDS.1161 | -